One subsystem of AGORA2 Escherichia coli KTE83, a genome-scale metabolic model of Escherichia coli KTE83, version 2.01: 4 reactions and 3 genes.

- Dimethylallyl diphosphate + Isopentenyl diphosphate => Geranyl diphosphate + Diphosphate in the cytosol. Dimethylallyltranstransferase (EC 2.5.1.1), encoded by unknown gene and A1W1_RS04025 and unknown gene and A1W1_RS19750.
- Geranyl diphosphate + Isopentenyl diphosphate => Farnesyl diphosphate + Diphosphate in the cytosol. Geranyltranstransferase (EC 2.5.1.10), encoded by (A1W1_RS04025 and unknown genes and A1W1_RS19750) or A1W1_RS19750.
- Farnesyl diphosphate + Isopentenyl diphosphate => 2-trans,6-trans,10-trans-geranylgeranyl diphosphate(3-) + Diphosphate in the cytosol. Farnesyltranstransferase (EC 2.5.1.29), encoded by A1W1_RS04025.
- Farnesyl diphosphate + Isopentenyl diphosphate => Diphosphate + trans,trans,cis-Geranylgeranyl diphosphate in the cytosol. Farnesyltranstransferase (Trans, Trans, Cis-Geranylgeranyl Diphosphate-Generating) (EC 2.5.1.-), encoded by A1W1_RS21260.

Subsystem: Cholesterol metabolism